coenzyme B biosynthesis in an organism or community that the file does not name
Subsystem of VYCS01-draft (chinnyy/Gapseq_sponge_MAGs), a genome-scale metabolic model of an organism or community that the file does not name. It holds 11 reactions and 4 genes.

1. acetyl-CoA:2-oxoglutarate C-acetyltransferase (thioester-hydrolysing, carboxymethyl forming), EC 2.3.3.14, 4.1.3.21
   H+ + CoA + Homocitrate <=> H2O + Acetyl-CoA + 2-Oxoglutarate  (cytosol)
   Genes: contig_1_1014914_1016392 or contig_1_152277_151234
   MetaNetX MNXR106445

2. Isocitrate:NAD+ oxidoreductase (decarboxylating), EC 1.1.1.87, 1.1.1.286
   NAD + Isocitrate => CO2 + NADH + 2-Oxoglutarate  (cytosol)
   Genes: contig_1_1016431_1017438
   KEGG R00709; MetaNetX MNXR100782

3. (1R,2S)-1-hydroxybutane-1,2,4-tricarboxylate:NAD+ oxidoreductase (decarboxylating), EC 1.1.1.87, 1.1.1.286
   NAD + Homoisocitrate => CO2 + NADH + 2-Oxoadipate  (cytosol)
   Genes: contig_1_1016431_1017438
   KEGG R01934; MetaNetX MNXR107239

4. 2-Hydroxybutane-1,2,4-tricarboxylate hydro-lyase, EC 4.2.1.114
   Homocitrate <=> H2O + cis-Homoaconitate  (cytosol)
   Genes: contig_1_88020_86623
   MetaNetX MNXR108174

5. Homoisocitrate hydro-lyase, EC 4.2.1.114
   Homoisocitrate <=> H2O + cis-Homoaconitate  (cytosol)
   Genes: contig_1_88020_86623
   KEGG R04371; MetaNetX MNXR100552

6. (R)-(homo)2citrate dehydratase, EC 4.2.1.114
   (R)-(homo)2citrate <=> H2O + cis-(homo)2aconitate  (cytosol)
   Genes: contig_1_88020_86623
   KEGG R10392; MetaNetX MNXR104018

7. cis-(homo)2aconitate hydrolase, EC 4.2.1.114
   H2O + cis-(homo)2aconitate <=> (-)threo-iso(homo)2citrate  (cytosol)
   Genes: contig_1_88020_86623
   KEGG R10393; MetaNetX MNXR96661

8. (R)-(homo)3citrate dehydratase, EC 4.2.1.114
   (R)-(homo)3citrate <=> H2O + cis-(homo)3aconitate  (cytosol)
   Genes: contig_1_88020_86623
   KEGG R10395; MetaNetX MNXR104019

9. cis-(homo)3aconitate hydrolase, EC 4.2.1.114
   H2O + cis-(homo)3aconitate <=> (-)threo-iso(homo)3citrate  (cytosol)
   Genes: contig_1_88020_86623
   MetaNetX MNXR96662

10. Isocitrate:NAD+ oxidoreductase (decarboxylating), EC 1.1.1.87, 1.1.1.286
   NAD + D-threo-Isocitric acid => CO2 + NADH + 2-Oxoglutarate  (cytosol)
   Genes: contig_1_1016431_1017438

11. Isocitrate:NAD+ oxidoreductase (decarboxylating), EC 1.1.1.87, 1.1.1.286
   NAD + D-erythro-Isocitric acid => CO2 + NADH + 2-Oxoglutarate  (cytosol)
   Genes: contig_1_1016431_1017438